Path2Models BMID000000141014: Streptomycin biosynthesis
Organism: Enterobacter asburiae (strain LF7a)
6 reactions and 7 genes.
The model assigns no subsystems; reactions are grouped by the KEGG pathway of their KEGG reaction, so a group may be only a fragment of its pathway. Arrows are two-way because the pipeline did not curate directions.

reaction | equation | compartment | EC | gene rule | PMID
MNXR2720_i: ATP:D-glucose 6-phosphotransferase | H(+) + beta-D-glucose 6-phosphate(2-) + ADP <=> ATP + D-glucopyranose | intracellular | 2.7.1.1, 2.7.1.2 | Entas_3127 | -
MNXR3546_i: 1D-myo-Inositol 3-phosphate phosphohydrolase | H2O + 1D-myo-inositol 3-phosphate(2-) <=> myo-inositol + phosphate | intracellular | 3.1.3.25 | Entas_1479 or Entas_3259 | -
MNXR3109_i: myo-Inositol:NAD+ 2-oxidoreductase | H(+) + NADH(2-) + 2,4,6/3,5-pentahydroxycyclohexanone <=> myo-inositol + NAD(+) | intracellular | 1.1.1.18 | Entas_3221 | -
MNXR5009_i: dTDPglucose 4,6-hydro-lyase | H2O + dTDP-4-dehydro-6-deoxy-alpha-D-glucose <=> dTDP-alpha-D-glucose | intracellular | 4.2.1.46 | Entas_2799 | -
MNXR31449_i: dTTP:alpha-D-glucose-1-phosphate thymidylyltransferase | H(+) + diphosphate(3-) + dTDP-alpha-D-glucose <=> H(+) + dTTP(3-) + alpha-D-glucose 1-phosphate(2-) | intracellular | 2.7.7.24, 2.7.7.33 | Entas_2798 | -
MNXR53829_i: alpha-D-Glucose 1-phosphate 1,6-phosphomutase | beta-D-glucose 6-phosphate(2-) <=> alpha-D-glucose 1-phosphate(2-) | intracellular | 5.4.2.2, 5.4.2.5 | Entas_1183 | -

Genes: Entas_3127, Entas_1479, Entas_3259, Entas_2799, Entas_2798, Entas_1183, Entas_3221